Lactobacillus rhamnosus strain 708_LRHA (Tjmoutinho/Lactobacillus): Fatty acid biosynthesis
Organism: Lacticaseibacillus rhamnosus
12 reactions and 5 genes.
The model file names no subsystems; reactions are grouped by the subsystem or pathway that their identifiers have in BiGG, VMH, KEGG or MetaCyc, so a group may be only a fragment of its pathway.

1. [Acyl-carrier-protein] acetyltransferase
   CoA + H+ + hexadecanoyl-acp ⇌ Palmitoyl-CoA + ACP  (cytosol)
   Genes: 47715__SBML_DOTnSBML_DOT__peg_._2100

2. Malonyl-CoA:[acyl-carrier-protein] S-malonyltransferase, EC 2.3.1.39, 2.3.1.85, 2.3.1.86
   H+ + Malonyl-CoA + ACP ⇌ CoA + Malonyl-acyl-carrierprotein-  (cytosol)
   Genes: 47715__SBML_DOTnSBML_DOT__peg_._2100

3. butyryl-[acyl-carrier protein]:malonyl-[acyl-carrier-protein] C-acyltransferase (decarboxylating), EC 2.3.1.179, 2.3.1.180, 2.3.1.41
   Butyryl-ACP + Malonyl-acyl-carrierprotein- → CO2 + 3-Oxohexanoyl-[acp] + ACP  (cytosol)
   Genes: 47715__SBML_DOTnSBML_DOT__peg_._2098 and 47715__SBML_DOTnSBML_DOT__peg_._2103

4. acetyl-CoA:[acyl-carrier-protein] S-acetyltransferase, EC 2.3.1.179, 2.3.1.180, 2.3.1.38
   Acetyl-CoA + ACP ⇌ CoA + Acetyl-ACP  (cytosol)
   Genes: 47715__SBML_DOTnSBML_DOT__peg_._2098 and 47715__SBML_DOTnSBML_DOT__peg_._2103

5. Acyl-[acyl-carrier-protein]:malonyl-[acyl-carrier-protein] C-acyltransferase (decarboxylating), EC 2.3.1.179, 2.3.1.180, 2.3.1.41
   Malonyl-acyl-carrierprotein- + Acetyl-ACP → CO2 + Acetoacetyl-ACP + ACP  (cytosol)
   Genes: 47715__SBML_DOTnSBML_DOT__peg_._2098 and 47715__SBML_DOTnSBML_DOT__peg_._2103

6. hexanoyl-[acyl-carrier protein]:malonyl-[acyl-carrier-protein] C-acyltransferase (decarboxylating), EC 2.3.1.179, 2.3.1.180, 2.3.1.41
   H+ + Hexanoyl-ACP + Malonyl-acyl-carrierprotein- → CO2 + 3-oxooctanoyl-acp + ACP  (cytosol)
   Genes: 47715__SBML_DOTnSBML_DOT__peg_._2098 and 47715__SBML_DOTnSBML_DOT__peg_._2103

7. Decanoyl-[acyl-carrier protein]:malonyl-[acyl-carrier-protein] C-acyltransferase (decarboxylating), EC 2.3.1.179, 2.3.1.180, 2.3.1.41
   Decanoyl-ACP + Malonyl-acyl-carrierprotein- → CO2 + 3-oxododecanoyl-acp + ACP  (cytosol)
   Genes: 47715__SBML_DOTnSBML_DOT__peg_._2098 and 47715__SBML_DOTnSBML_DOT__peg_._2103

8. dodecanoyl-[acyl-carrier-protein]:malonyl-[acyl-carrier-protein] C-acyltransferase (decarboxylating), EC 2.3.1.179, 2.3.1.180, 2.3.1.41
   Dodecanoyl-ACP + Malonyl-acyl-carrierprotein- → CO2 + 3-oxotetradecanoyl-acp + ACP  (cytosol)
   Genes: 47715__SBML_DOTnSBML_DOT__peg_._2098 and 47715__SBML_DOTnSBML_DOT__peg_._2103

9. Tetradecanoyl-[acyl-carrier protein]:malonyl-[acyl-carrier-protein] C-acyltransferase (decarboxylating), EC 2.3.1.179, 2.3.1.180, 2.3.1.41
   Myristoyl-ACP + Malonyl-acyl-carrierprotein- → CO2 + 3-oxohexadecanoyl-acp + ACP  (cytosol)
   Genes: 47715__SBML_DOTnSBML_DOT__peg_._2098 and 47715__SBML_DOTnSBML_DOT__peg_._2103

10. Octanoyl-[acyl-carrier protein]:malonyl-[acyl-carrier-protein] C-acyltransferase (decarboxylating), EC 2.3.1.179, 2.3.1.180, 2.3.1.41
   Octanoyl-ACP + Malonyl-acyl-carrierprotein- → CO2 + 3-oxodecanoyl-acp + ACP  (cytosol)
   Genes: 47715__SBML_DOTnSBML_DOT__peg_._2098 and 47715__SBML_DOTnSBML_DOT__peg_._2103

11. Palmitate:CoA ligase (AMP-forming), EC 6.2.1.3
   ATP + CoA + Palmitate → PPi + AMP + H+ + Palmitoyl-CoA  (cytosol)
   Genes: 47715__SBML_DOTnSBML_DOT__peg_._1020

12. Acetyl-CoA:carbon-dioxide ligase (ADP-forming), EC 6.4.1.2
   ATP + Acetyl-CoA + H2CO3 ⇌ ADP + Phosphate + H+ + Malonyl-CoA  (cytosol)
   Genes: 47715__SBML_DOTnSBML_DOT__peg_._2770

Genes: 47715__SBML_DOTnSBML_DOT__peg_._2098, 47715__SBML_DOTnSBML_DOT__peg_._2103, 47715__SBML_DOTnSBML_DOT__peg_._2100, 47715__SBML_DOTnSBML_DOT__peg_._1020, 47715__SBML_DOTnSBML_DOT__peg_._2770